Nitrosomonas europaea ATCC 19718 (ModelSEED/ProjectNotebooks): One carbon pool by folate
Organism: Nitrosomonas europaea ATCC 19718
7 reactions and 5 genes.
The model file names no subsystems; reactions are grouped by the subsystem or pathway that their identifiers have in BiGG, VMH, KEGG or MetaCyc, so a group may be only a fragment of its pathway.

- NADP + 5-Methyltetrahydrofolate <=> NADPH + H+ + 5-10-Methylenetetrahydrofolate in the cytosol. 5-methyltetrahydrofolate:NADP+ oxidoreductase (EC 1.5.1.20), encoded by peg_641.
- NADP + 5-10-Methylenetetrahydrofolate <=> NADPH + 5-10-Methenyltetrahydrofolate in the cytosol. 5,10-methylenetetrahydrofolate:NADP+ oxidoreductase (EC 1.5.1.5), encoded by peg_348.
- H2O + 5-10-Methenyltetrahydrofolate <=> 10-Formyltetrahydrofolate + H+ in the cytosol. 5,10-Methenyltetrahydrofolate 5-hydrolase(decyclizing) (EC 3.5.4.9), encoded by peg_348.
- 5-Methyltetrahydrofolate + NAD <=> NADH + H+ + 5-10-Methylenetetrahydrofolate in the cytosol. 5-methyltetrahydrofolate:NAD+ oxidoreductase (EC 1.5.1.20), encoded by peg_641.
- 5-Formyltetrahydrofolate + ATP => ADP + Phosphate + 5-10-Methenyltetrahydrofolate in the cytosol. 5-Formyltetrahydrofolate cyclo-ligase (ADP-forming) (EC 6.3.3.2), encoded by peg_57.
- NADP + Tetrahydrofolate <=> Dihydrofolate + NADPH + H+ in the cytosol. 5,6,7,8-Tetrahydrofolate:NADP+ oxidoreductase (EC 1.5.1.3), encoded by peg_1121 or peg_550.
- NADP + Dihydrofolate <=> Folate + NADPH + H+ in the cytosol. Dihydrofolate:NADP+ oxidoreductase (EC 1.5.1.3), encoded by peg_1121 or peg_550.

Genes: peg_641, peg_348, peg_57, peg_1121, peg_550